One subsystem of Phycisphaera-mikurensis (paromita98/RECONSTRUCTION-OF-GENOME-SCALE-METABOLIC-MODEL), a genome-scale metabolic model of Phycisphaera mikurensis: 3 reactions.

reaction | equation | compartment | EC | gene rule | PMID
rxn03721 | H2O + DNTP <-> H+ + PNP + DETP | cytosol | 3.1.8.1 | - | -
rxn03837 | H2O + Paraoxon <-> H+ + PNP + Diethylphosphoric acid | cytosol | 3.1.8.1 | - | -
rxn11584 | H2O + Aryl dialkyl phosphate <-> H+ + Phenol + Dialkyl phosphate | cytosol | 3.1.8.1 | - | -

Subsystem: parathion degradation